One subsystem of Path2Models BMID000000140762, a genome-scale metabolic model of Chlorobium phaeobacteroides (strain DSM 266): 33 reactions and 48 genes.
The model assigns no subsystems; reactions are grouped by the KEGG pathway of their KEGG reaction, so a group may be only a fragment of its pathway. Arrows are two-way because the pipeline did not curate directions.

reaction | equation | compartment | EC | gene rule | PMID
2-(Nomega-L-arginino)succinate arginine-lyase (fumarate-forming) | L-argininium(1+) + fumarate(2-) <-> (N(omega)-L-arginino)succinate(1-) | intracellular | 4.3.2.1 | Cpha266_1327 or MetaCyc_GHX4_1355_MONOMER | -
L-Citrulline:L-aspartate ligase (AMP-forming) | H(+) + diphosphate(3-) + AMP + (N(omega)-L-arginino)succinate(1-) <-> L-citrulline zwitterion + ATP + L-aspartate(1-) | intracellular | 6.3.4.5 | Cpha266_1325 or MetaCyc_GHX4_1353_MONOMER | -
Carbamoyl-phosphate:L-ornithine carbamoyltransferase | H(+) + L-citrulline zwitterion + phosphate <-> L-ornithinium(1+) + carbamoyl phosphate(2-) | intracellular | 2.1.3.3 | Cpha266_1323 or MetaCyc_GHX4_1351_MONOMER | -
N2-Acetyl-L-ornithine:L-glutamate N-acetyltransferase | L-ornithinium(1+) + N-acetyl-L-glutamate(2-) <-> N(2)-acetyl-L-ornithine zwitterion + L-glutamate | intracellular | 2.3.1.35 | Cpha266_1321 or MetaCyc_GHX4_1349_MONOMER | -
N2-Acetyl-L-ornithine:2-oxoglutarate aminotransferase | 2-oxoglutarate + N(2)-acetyl-L-ornithine zwitterion <-> 2-acetamido-5-oxopentanoate + L-glutamate | intracellular | 2.6.1.11 | Cpha266_0609 or MetaCyc_GHX4_620_MONOMER | -
N-acetyl-L-glutamate-5-semialdehyde:NADP+ 5-oxidoreductase (phosphrylating) | H(+) + N-acetyl-L-gamma-glutamyl phosphate(3-) + NADPH <-> 2-acetamido-5-oxopentanoate + NADP(+) + phosphate | intracellular | 1.2.1.38 | Cpha266_1320 or MetaCyc_GHX4_1348_MONOMER | -
L-Glutamate:NADP+ oxidoreductase (deaminating) | H2O + NADP(+) + L-glutamate <-> H(+) + NH4(+) + 2-oxoglutarate + NADPH | intracellular | 1.4.1.13, 1.4.1.2, 1.4.1.3, 1.4.1.4 | Cpha266_0167 or Cpha266_0489 or Cpha266_0629 or Cpha266_1014 or MetaCyc_GHX4_168_MONOMER or MetaCyc_GHX4_131_MONOMER or MetaCyc_GHX4_423_MONOMER or MetaCyc_GHX4_1600_MONOMER | -
L-glutamate:NAD+ oxidoreductase (deaminating) | H2O + NAD(+) + L-glutamate <-> H(+) + NADH(2-) + NH4(+) + 2-oxoglutarate | intracellular | 1.4.1.2, 1.4.1.3, 1.4.1.4 | Cpha266_0167 or Cpha266_0489 or Cpha266_0629 or Cpha266_1014 | -
L-erythro-4-hydroxyglutamate:2-oxoglutarate aminotransferase | 2-oxoglutarate + 4-hydroxy-L-glutamate(1-) <-> L-glutamate + D-4-hydroxy-2-oxoglutarate | intracellular | 2.6.1.1, 2.6.1.23 | Cpha266_1014 | -
D-4-Hydroxy-2-oxoglutarate glyoxylate-lyase | pyruvate + glyoxylate <-> D-4-hydroxy-2-oxoglutarate | intracellular | 4.1.1.3, 4.1.2.14, 4.1.3.16 | Cpha266_1594 | -
D-Aspartate:2-oxoglutarate aminotransferase | 4-hydroxy-L-glutamate(1-) + oxaloacetate <-> D-4-hydroxy-2-oxoglutarate + D-aspartate(1-) | intracellular | 2.6.1.21 | Cpha266_1014 | -
L-Glutamate:ammonia ligase (ADP-forming) | H(+) + L-glutamine zwitterion + ADP + phosphate <-> NH4(+) + ATP + L-glutamate | intracellular | 6.3.1.2 | Cpha266_0832 or MetaCyc_GHX4_848_MONOMER | -
acetyl-CoA:L-glutamate N-acetyltransferase | H(+) + CoA + N-acetyl-L-glutamate(2-) <-> acetyl-CoA(4-) + L-glutamate | intracellular | 2.1.4.1, 2.3.1.1 | Cpha266_1321 or Cpha266_2444 or MetaCyc_GHX4_1349_MONOMER or MetaCyc_GHX4_2486_MONOMER | -
ATP:L-glutamate 5-phosphotransferase | ATP + L-glutamate <-> L-gamma-glutamyl phosphate(2-) + ADP | intracellular | 2.7.2.11 | Cpha266_1864 or MetaCyc_GHX4_1901_MONOMER | -
L-glutamate-5-semialdehyde:NADP+ 5-oxidoreductase (phosphorylating) | H(+) + L-gamma-glutamyl phosphate(2-) + NADPH <-> L-glutamic 5-semialdehyde zwitterion + NADP(+) + phosphate | intracellular | 1.2.1.41 | Cpha266_1865 or MetaCyc_GHX4_1902_MONOMER | -
R03314 | H(+) + H2O + (S)-1-pyrroline-5-carboxylate <-> L-glutamic 5-semialdehyde zwitterion | intracellular | - | - | -
L-Proline:NADP+ 5-oxidoreductase | 2 H(+) + (S)-1-pyrroline-5-carboxylate + NADPH <-> L-proline + NADP(+) | intracellular | 1.5.1.2 | Cpha266_2466 or MetaCyc_GHX4_2508_MONOMER | -
trans-4-Hydroxy-L-proline:NADP+ 5-oxidoreductase | H(+) + H(+) + NADPH + 1-pyrroline-3-hydroxy-5-carboxylate <-> NADP(+) + trans-4-hydroxy-L-proline zwitterion | intracellular | 1.5.1.12, 1.5.1.2 | Cpha266_2466 | -
trans-4-Hydroxy-L-proline:NAD+ 5-oxidoreductase | H(+) + H(+) + NADH(2-) + 1-pyrroline-3-hydroxy-5-carboxylate <-> NAD(+) + trans-4-hydroxy-L-proline zwitterion | intracellular | 1.5.1.12, 1.5.1.2 | Cpha266_2466 | -
trans-4-Hydroxy-L-proline:(acceptor) oxidoreductase | H(+) + FADH2 + 1-pyrroline-3-hydroxy-5-carboxylate <-> trans-4-hydroxy-L-proline zwitterion + FAD | intracellular | 1.5.-.-, 1.5.1.12, 1.5.99.8 | Cpha266_2466 | -
L-Proline:NAD+ 5-oxidoreductase | H(+) + H(+) + NADH(2-) + (S)-1-pyrroline-5-carboxylate <-> L-proline + NAD(+) | intracellular | 1.5.1.2, 1.5.99.8 | Cpha266_2466 | -
N4-Acetylaminobutanal:NAD+ oxidoreductase | 2 H(+) + NADH(2-) + 4-acetamidobutanoate <-> 4-acetamidobutanal + H2O + NAD(+) | intracellular | 1.2.1.3 | MetaCyc_GHX4_2110_MONOMER or MetaCyc_GHX4_2199_MONOMER | -
N-succinyl-L-glutamate 5-semialdehyde:NAD+ oxidoreductase | 2 H(+) + NADH(2-) + N-(3-carboxylatopropanoyl)-L-glutamate(3-) <-> N-succinyl-L-glutamic 5-semialdehyde(2-) + H2O + NAD(+) | intracellular | 1.2.1.71 | MetaCyc_GHX4_2110_MONOMER or MetaCyc_GHX4_2199_MONOMER | -
L-proline:(acceptor) oxidoreductase | H(+) + AH2 + (S)-1-pyrroline-5-carboxylate <-> L-proline + an oxidized electron acceptor | intracellular | 1.5.99.8 | Cpha266_2466 | -
L-Glutamine amidohydrolase | H2O + L-glutamine zwitterion <-> NH4(+) + L-glutamate | intracellular | 1.4.1.13, 1.4.7.1, 3.5.1.2, 3.5.1.38, 4.3.3.6, 6.3.5.4, 6.3.5.5 | Cpha266_0832 or MetaCyc_GHX4_131_MONOMER or MetaCyc_GHX4_423_MONOMER or MetaCyc_GHX4_541_MONOMER or MetaCyc_GHX4_610_MONOMER or MetaCyc_GHX4_1090_MONOMER or MetaCyc_GHX4_2666_MONOMER or MetaCyc_GHX4_1600_MONOMER or MetaCyc_GHX4_2501_MONOMER | -
N-succinyl-L-glutamate amidohydrolase | succinate(2-) + L-glutamate <-> N-(3-carboxylatopropanoyl)-L-glutamate(3-) + H2O | intracellular | 3.5.1.96 | MetaCyc_GHX4_1257_MONOMER | -
Agmatine iminohydrolase | H2O + agmatinium(2+) <-> N-carbamoylputrescinium(1+) + NH4(+) | intracellular | 3.5.3.12 | Cpha266_1901 | -
N-Carbamoylputrescine amidohydrolase | 2 H(+) + N-carbamoylputrescinium(1+) + H2O <-> putrescine + CO(2) + NH4(+) | intracellular | 3.5.1.53 | Cpha266_1903 | -
L-arginine carboxy-lyase (agmatine-forming) | H(+) + L-argininium(1+) <-> CO(2) + agmatinium(2+) | intracellular | 4.1.1.19 | Cpha266_0813 or Cpha266_1029 or MetaCyc_GHX4_829_MONOMER or MetaCyc_GHX4_1055_MONOMER | -
Carbon-dioxide:ammonia ligase (ADP-forming,carbamate-phosphorylating) | 3 H(+) + carbamoyl phosphate(2-) + 2 ADP + phosphate <-> CO(2) + NH4(+) + H2O + 2 ATP | intracellular | 6.3.4.16 | MetaCyc_GHX4_541_MONOMER or MetaCyc_GHX4_610_MONOMER or MetaCyc_GHX4_1090_MONOMER or MetaCyc_GHX4_2666_MONOMER | -
ATP:carbamate phosphotransferase | 2 H(+) + carbamoyl phosphate(2-) + ADP <-> CO(2) + NH4(+) + ATP | intracellular | 2.7.2.2 | - | -
N2-Acetyl-L-ornithine amidohydrolase | H2O + N(2)-acetyl-L-ornithine zwitterion <-> L-ornithinium(1+) + acetate | intracellular | 3.5.1.14, 3.5.1.16 | Cpha266_1321 or MetaCyc_GHX4_240_MONOMER | -
ATP:N-acetyl-L-glutamate 5-phosphotransferase | ATP + N-acetyl-L-glutamate(2-) <-> N-acetyl-L-gamma-glutamyl phosphate(3-) + ADP | intracellular | 2.7.2.8 | Cpha266_1322 or MetaCyc_GHX4_1350_MONOMER | -

Subsystem: Arginine and proline metabolism